photorespiration in an organism or community that the file does not name
Subsystem of PlantCoreMetabolism v2.0.0 (cropsinsilico/tissue-specific-FBA-models), a genome-scale metabolic model of an organism or community that the file does not name. It holds 9 reactions.

- 0.1 aATP + Glycerate + 0.9 ATP → 0.9 H+ + 3-Phosphoglycerate + 0.8 ADP + 0.2 aADP in the plastid. GLY3KIN-RXN:Glycerate kinase (EC 2.7.1.31), no gene assigned.
- D-RIBULOSE-15-P2 + OXYGEN-MOLECULE → 3-Phosphoglycerate + 2 H+ + CPD-67 in the plastid. RXN-961:NIL (EC 4.1.1.-), no gene assigned.
- H2O + CPD-67 → Glycolate + Pi in the plastid. GPH-RXN:Phosphoglycolate phosphatase (EC 3.1.3.18), no gene assigned.
- L-Serine + Tetrahydrofolate ⇌ Glycine + H2O + METHYLENE-THF in the cytoplasm. GLYOHMETRANS-RXN:NIL (EC 2.1.2.1), no gene assigned.
- L-Serine + Tetrahydrofolate ⇌ H2O + METHYLENE-THF + Glycine in the mitochondrion. GLYOHMETRANS-RXN:NIL (EC 2.1.2.1), no gene assigned.
- Glycine + NAD + Tetrahydrofolate → CARBON-DIOXIDE + METHYLENE-THF + NADH + NH3 in the mitochondrion. GCVMULTI-RXN:NIL, no gene assigned.
- Tetrahydrofolate + L-Serine ⇌ Glycine + H2O + METHYLENE-THF in the plastid. GLYOHMETRANS-RXN:NIL (EC 2.1.2.1), no gene assigned.
- Glycolate + OXYGEN-MOLECULE → Glyoxalate + HYDROGEN-PEROXIDE in the peroxisome. RXN-969:NIL (EC 1.1.3.15), no gene assigned.
- L-Glutamate + Glyoxalate ⇌ 2-KETOGLUTARATE + Glycine in the peroxisome. GLYCINE-AMINOTRANSFERASE-RXN:Glycine aminotransferase (EC 2.6.1.4), no gene assigned.